Pathway: Sulfur metabolism - Rhodovulum sp. HP10
KEGG pathway rhov00920
Organism: Rhodovulum sp. HP10 (Prokaryotes > Bacteria > Alphaproteobacteria > Rhodovulum)
Derived from the reference map by orthology, which does not show that the pathway is active here.
Class: Metabolism > Energy metabolism

## Assimilatory sulfate reduction, sulfate => H2S (module M00176, partly present)
Step 1: Sulfate <=> Adenylyl sulfate. ATP + Sulfate <=> Diphosphate + Adenylyl sulfate (R00529, EC 2.7.7.4). Catalysed by sulfate adenylyltransferase: ACK8CO_06730.
Step 2: Adenylyl sulfate => 3'-Phosphoadenylyl sulfate. Reaction R00509. No gene is listed for this step.
Step 3: 3'-Phosphoadenylyl sulfate => Sulfite. Thioredoxin + 3'-Phosphoadenylyl sulfate <=> Thioredoxin disulfide + Sulfite + Adenosine 3',5'-bisphosphate (R02021, EC 1.8.4.8). Catalysed by phosphoadenosine phosphosulfate reductase: ACK8CO_02050, ACK8CO_13365.
Step 4: Sulfite <=> Hydrogen sulfide. Hydrogen sulfide + 3 NADP+ + 3 H2O <=> Sulfite + 3 NADPH + 3 H+ (R00858, EC 1.8.1.2). Catalysed by sulfite reductase (NADPH) flavoprotein alpha-component: ACK8CO_06000; sulfite reductase (NADPH) hemoprotein beta-component: ACK8CO_02045.

## Dimethylsulfoniopropionate (DMSP) degradation, demethylation pathway, DMSP => methanethiol (module M00990, partly present)
Step 1: S,S-Dimethyl-beta-propiothetin => 3-(Methylthio)propanoate. Reaction R10333. No gene is listed for this step.
Step 2: 3-(Methylthio)propanoate => 3-(Methylthio)propanoyl-CoA. ATP + 3-(Methylthio)propanoate + CoA <=> AMP + Diphosphate + 3-(Methylthio)propanoyl-CoA (R10820, EC 6.2.1.44). Catalysed by 3-(methylthio)propionyl---CoA ligase: ACK8CO_16090.
Step 3: 3-(Methylthio)propanoyl-CoA => 3-(Methylthio)acryloyl-CoA. 3-(Methylthio)propanoyl-CoA + Acceptor <=> 3-(Methylthio)acryloyl-CoA + Reduced acceptor (R11130, EC 1.3.99.41). Catalysed by 3-(methylsulfanyl)propanoyl-CoA dehydrogenase: ACK8CO_16115, ACK8CO_16575.
Step 4: 3-(Methylthio)acryloyl-CoA => Methanethiol + Acetaldehyde. Reaction R10936. No gene is listed for this step.

## Further reactions
* L-Serine => O-Acetyl-L-serine. L-Serine + Acetyl-CoA <=> O-Acetyl-L-serine + CoA (R00586, EC 2.3.1.30). Catalysed by serine O-acetyltransferase: cysE (ACK8CO_17065).
* Thiosulfate => Sulfate. Thiosulfate + 5 H2O + 8 Ferricytochrome c <=> 2 Sulfate + 8 Ferrocytochrome c + 10 H+ (R10151). Catalysed by L-cysteine S-thiosulfotransferase: soxA (ACK8CO_17420); L-cysteine S-thiosulfotransferase: soxX (ACK8CO_17405); S-sulfosulfanyl-L-cysteine sulfohydrolase: soxB (ACK8CO_17425); sulfane dehydrogenase subunit SoxC: soxC (ACK8CO_17430); sulfur-oxidizing protein SoxY: soxY (ACK8CO_17410); sulfur-oxidizing protein SoxZ: soxZ (ACK8CO_17415).
* Hydrogen sulfide => Sulfur. Hydrogen sulfide + 2 Ferricytochrome c <=> Sulfur + 2 Ferrocytochrome c + 2 H+ (R09499, EC 1.8.2.3). Catalysed by sulfide dehydrogenase [flavocytochrome c] flavoprotein chain: ACK8CO_17445.
* 3'-Phosphoadenylyl sulfate => Adenylyl sulfate. 3'-Phosphoadenylyl sulfate + H2O <=> Adenylyl sulfate + Orthophosphate (R00508, EC 3.1.3.7). Catalysed by 3'(2'), 5'-bisphosphate nucleotidase: cysQ (ACK8CO_09135).
* O-Succinyl-L-homoserine + Hydrogen sulfide => Succinate + L-Homocysteine. O-Succinyl-L-homoserine + Hydrogen sulfide <=> L-Homocysteine + Succinate (R01288, EC 2.5.1.-). Catalysed by O-succinylhomoserine sulfhydrylase: metZ (ACK8CO_05650).
* Thiosulfate => Sulfite. Thiosulfate + Cyanide ion <=> Sulfite + Thiocyanate (R01931, EC 2.8.1.1). Catalysed by thiosulfate/3-mercaptopyruvate sulfurtransferase: ACK8CO_02480, sseA (ACK8CO_08630).
* L-Homoserine => O-Succinyl-L-homoserine. Succinyl-CoA + L-Homoserine <=> CoA + O-Succinyl-L-homoserine (R01777, EC 2.3.1.46). Catalysed by homoserine O-succinyltransferase/O-acetyltransferase: metA (ACK8CO_18930).

## Other genes on the map
* ACK8CO_14075: sulfate ABC transporter substrate-binding protein [K23163]
* cysT (ACK8CO_14070): (GenBank) sulfate ABC transporter permease subunit CysT [K02046]
* cysW (ACK8CO_14065): (GenBank) sulfate ABC transporter permease subunit CysW [K02047]
* ACK8CO_14060: sulfate/molybdate ABC transporter ATP-binding protein [K02045; EC 7.3.2.3]
* cysK (ACK8CO_16760): (GenBank) cysteine synthase
* ACK8CO_18015: cysteine synthase

## Modules complete in this genome
* Cysteine biosynthesis, serine => cysteine (M00021)
* Sulfur oxidation, SOX system, thiosulfate => sulfate (M00595)
